Cardiolipin Biosynthesis CL(22:6(4Z,7Z,10Z,13Z,16Z,19Z)/20:4(5Z,8Z,11Z,14Z)/22:5(7Z,10Z,13Z,16Z,19Z)/20:2(11Z,14Z)) (SMP0251371)

Organism: Homo sapiens
Category: Metabolite Pathway / Metabolic

Summary:
Cardiolipin (CL) is an important component of the inner mitochondrial membrane where it constitutes about 20% of the total lipid composition. It is essential for the optimal function of numerous enzymes that are involved in mitochondrial energy metabolism (Wikipedia). Cardiolipin biosynthesis occurs mainly in the mitochondria, but there also exists an alternative synthesis route for CDP-diacylglycerol that takes place in the endoplasmic reticulum. This second route may supplement this pathway. All membrane-localized enzymes are coloured dark green in the image. First, dihydroxyacetone phosphate (or glycerone phosphate) from glycolysis is used by the cytosolic enzyme glycerol-3-phosphate dehydrogenase [NAD(+)] to synthesize sn-glycerol 3-phosphate. Second, the mitochondrial outer membrane enzyme glycerol-3-phosphate acyltransferase esterifies an acyl-group to the sn-1 position of sn-glycerol 3-phosphate to form 1-acyl-sn-glycerol 3-phosphate (lysophosphatidic acid or LPA). Third, the enzyme 1-acyl-sn-glycerol-3-phosphate acyltransferase converts LPA into phosphatidic acid (PA or 1,2-diacyl-sn-glycerol 3-phosphate) by esterifying an acyl-group to the sn-2 position of the glycerol backbone. PA is then transferred to the inner mitochondrial membrane to continue cardiolipin synthesis. Fourth, magnesium-dependent phosphatidate cytidylyltransferase catalyzes the conversion of PA into CDP-diacylglycerol. Fifth, CDP-diacylglycerol--glycerol-3-phosphate 3-phosphatidyltransferase synthesizes phosphatidylglycerophosphate (PGP). Sixth, phosphatidylglycerophosphatase and protein-tyrosine phosphatase dephosphorylates PGP to form phosphatidylglycerol (PG). Last, cardiolipin synthase catalyzes the synthesis of cardiolipin by transferring a phosphatidyl group from a second CDP-diacylglycerol to PG. It requires a divalent metal cation cofactor.

Reactions among these elements:
1. Dihydroxyacetone phosphate + NADH => Glycerol 3-phosphate + NAD; catalysed by Glycerol-3-phosphate dehydrogenase [NAD(+)], cytoplasmic (GPD1)
2. Docosahexaenoyl-CoA + Glycerol 3-phosphate => Coenzyme A + LysoPA(22:6(4Z,7Z,10Z,13Z,16Z,19Z)/0:0); catalysed by Glycerol-3-phosphate acyltransferase (GPAM)
3. LysoPA(22:6(4Z,7Z,10Z,13Z,16Z,19Z)/0:0) + Arachidonyl-CoA => PA(22:6(4Z,7Z,10Z,13Z,16Z,19Z)/20:4(5Z,8Z,11Z,14Z)) + Coenzyme A; catalysed by 1-Acyl-sn-glycerol-3-phosphate acyltransferase epsilon (AGPAT5)
4. Cytidine triphosphate + PA(22:6(4Z,7Z,10Z,13Z,16Z,19Z)/20:4(5Z,8Z,11Z,14Z)) => Pyrophosphate + CDP-DG(22:6(4Z,7Z,10Z,13Z,16Z,19Z)/20:4(5Z,8Z,11Z,14Z)); catalysed by Phosphatidate cytidylyltransferase 2 (CDS2)
5. CDP-DG(22:6(4Z,7Z,10Z,13Z,16Z,19Z)/20:4(5Z,8Z,11Z,14Z)) + Glycerol 3-phosphate => PGP(22:6(4Z,7Z,10Z,13Z,16Z,19Z)/20:4(5Z,8Z,11Z,14Z)) + Cytidine monophosphate; catalysed by CDP-diacylglycerol--glycerol-3-phosphate 3-phosphatidyltransferase, mitochondrial (PGS1)

Proteins:
Glycerol-3-phosphate dehydrogenase [NAD(+)], cytoplasmic (GPD1, P21695); 1-Acyl-sn-glycerol-3-phosphate acyltransferase epsilon (AGPAT5, Q9NUQ2); Phosphatidate cytidylyltransferase 2 (CDS2, O95674); CDP-diacylglycerol--glycerol-3-phosphate 3-phosphatidyltransferase, mitochondrial (PGS1, Q32NB8); Phosphatidylglycerophosphatase and protein-tyrosine phosphatase 1 (PTPMT1, Q8WUK0); Cardiolipin synthase (CRLS1, Q9UJA2); Glycerol-3-phosphate acyltransferase

Genes in the diagram:
GPAM

Metabolites:
Arachidonyl-CoA; CDP-DG(22:6(4Z,7Z,10Z,13Z,16Z,19Z)/20:4(5Z,8Z,11Z,14Z)); Coenzyme A; Cytidine monophosphate; Cytidine triphosphate; Dihydroxyacetone phosphate; Docosahexaenoyl-CoA; Glycerol 3-phosphate; Hydrogen Ion; LysoPA(22:6(4Z,7Z,10Z,13Z,16Z,19Z)/0:0); NAD; NADH; PA(22:6(4Z,7Z,10Z,13Z,16Z,19Z)/20:4(5Z,8Z,11Z,14Z)); PG(16:0/16:0); PGP(22:6(4Z,7Z,10Z,13Z,16Z,19Z)/20:4(5Z,8Z,11Z,14Z)); Phosphate; Pyrophosphate; Water

References:
PMID 16678169, PMID 21173190, PMID 22409430, PMID 16460752, PMID 24549054, PMID 7772607, PMID 14702039, PMID 17974005